SRR9222101.asm1 (Gibbons-Lab/2021_microbiome_course_data): NAD Metabolism
Organism: an organism or community that the file does not name
4 reactions and 4 genes.
The model file names no subsystems; reactions are grouped by the subsystem or pathway that their identifiers have in BiGG, VMH, KEGG or MetaCyc, so a group may be only a fragment of its pathway.

reaction | equation | compartment | EC | gene rule | PMID
Nicotinate-mononucleotide adenylyltransferase | ATP + Deamino-NAD+ + L-Glutamine + H2O → AMP + L-Glutamate + H+ + NAD+ + Diphosphate | cytosol | 6.3.5.1 | k141_21_115 or k141_74_2 | -
Purine nucleoside phosphorylase | Phosphate + N Ribosylnicotinamide ⇌ H+ + Nicotinamide + Alpha-D-Ribose 1-phosphate | cytosol | 2.4.2.1 | k141_18_38 or k141_45_2 | -
NMN synthetase | H+ + Nicotinamide + 5-Phospho-alpha-D-ribose 1-diphosphate → NMN + Diphosphate | cytosol | 2.4.2.12 | - | -
Nucleotide phosphatase | H+ + Nicotinate + Alpha-D-Ribose 1-phosphate → Nicotinate D-ribonucleoside + Phosphate | cytosol | 2.4.2.1 | k141_45_2 | -

Genes: k141_21_115, k141_74_2, k141_45_2, k141_18_38